Microbial metabolism in diverse environments - Punctularia strigosozonata (part 2 of 2)
KEGG pathway psq01120
Organism: Punctularia strigosozonata (Eukaryotes > Fungi > Basidiomycetes > Agaricomycetes)
Genes are placed on KEGG's reference pathway by orthology. The organism may not use every step.

Further reactions:
L-Glutamate <=> L-Glutamyl-tRNA(Glu). tRNA(Glu) + L-Glutamate + ATP <=> L-Glutamyl-tRNA(Glu) + Diphosphate + AMP (R05578, EC 6.1.1.17). Catalysed by glutamyl-tRNA synthetase: PUNSTDRAFT_57115, PUNSTDRAFT_89077.
5-Aminolevulinate <=> Porphobilinogen. 2 5-Aminolevulinate <=> Porphobilinogen + 2 H2O (R00036, EC 4.2.1.24). Catalysed by porphobilinogen synthase: PUNSTDRAFT_50323.
Porphobilinogen <=> Hydroxymethylbilane. 4 Porphobilinogen + H2O <=> Hydroxymethylbilane + 4 Ammonia (R00084, EC 2.5.1.61). Catalysed by hydroxymethylbilane synthase: PUNSTDRAFT_94123.
Hydroxymethylbilane <=> Uroporphyrinogen III. Hydroxymethylbilane <=> Uroporphyrinogen III + H2O (R03165, EC 4.2.1.75). Catalysed by uroporphyrinogen-III synthase: PUNSTDRAFT_115725.
Uroporphyrinogen III <=> Precorrin 2. 2 S-Adenosyl-L-methionine + Uroporphyrinogen III <=> 2 S-Adenosyl-L-homocysteine + Precorrin 2 (R03194, EC 2.1.1.107). Catalysed by uroporphyrin-III C-methyltransferase: PUNSTDRAFT_80582.
Precorrin 2 <=> Sirohydrochlorin. Precorrin 2 + NAD+ <=> Sirohydrochlorin + NADH + H+ (R03947, EC 1.3.1.76). Catalysed by precorrin-2 dehydrogenase / sirohydrochlorin ferrochelatase: PUNSTDRAFT_88347.
Isocitrate <=> Glyoxylate. Isocitrate <=> Succinate + Glyoxylate (R00479, EC 4.1.3.1). Catalysed by isocitrate/methylisocitrate lyase: PUNSTDRAFT_56739, PUNSTDRAFT_82372.
Isocitrate <=> 2-Oxoglutarate. Isocitrate + NAD+ <=> 2-Oxoglutarate + CO2 + NADH + H+ (R00709, EC 1.1.1.41). Catalysed by isocitrate dehydrogenase (NAD+): PUNSTDRAFT_112224, PUNSTDRAFT_64676.
3-Phospho-D-glycerate <=> 3-Phosphonooxypyruvate. 3-Phospho-D-glycerate + NAD+ <=> 3-Phosphonooxypyruvate + NADH + H+ (R01513, EC 1.1.1.95). Catalysed by D-3-phosphoglycerate dehydrogenase / 2-oxoglutarate reductase: PUNSTDRAFT_48986.
D-Fructose 6-phosphate <=> D-Erythrose 4-phosphate. D-Fructose 6-phosphate + Orthophosphate <=> Acetyl phosphate + D-Erythrose 4-phosphate + H2O (R00761, EC 4.1.2.22). Catalysed by xylulose-5-phosphate/fructose-6-phosphate phosphoketolase: PUNSTDRAFT_66747, PUNSTDRAFT_86220.
D-Ribose 5-phosphate <=> 5-Phospho-alpha-D-ribose 1-diphosphate. ATP + D-Ribose 5-phosphate <=> AMP + 5-Phospho-alpha-D-ribose 1-diphosphate (R01049, EC 2.7.6.1). Catalysed by ribose-phosphate pyrophosphokinase: PUNSTDRAFT_144370, PUNSTDRAFT_48685.
L-Pipecolate <=> (S)-2,3,4,5-Tetrahydropyridine-2-carboxylate. L-Pipecolate + Oxygen <=> (S)-2,3,4,5-Tetrahydropyridine-2-carboxylate + Hydrogen peroxide (R02204, EC 1.5.3.7). Catalysed by sarcosine oxidase / L-pipecolate oxidase: PUNSTDRAFT_105832, PUNSTDRAFT_113129, PUNSTDRAFT_95592.
L-2-Aminoadipate 6-semialdehyde <=> L-2-Aminoadipate. L-2-Aminoadipate 6-semialdehyde + NAD+ + H2O <=> L-2-Aminoadipate + NADH + H+ (R03102, EC 1.2.1.31). Catalysed by aldehyde dehydrogenase family 7 member A1: PUNSTDRAFT_80903.
L-2-Aminoadipate 6-semialdehyde <=> L-2-Aminoadipate. L-2-Aminoadipate 6-semialdehyde + NADP+ + H2O <=> L-2-Aminoadipate + NADPH + H+ (R03103, EC 1.2.1.31). Catalysed by aldehyde dehydrogenase family 7 member A1: PUNSTDRAFT_80903.
Hydrogen sulfide + O-Acetyl-L-serine <=> Acetate + L-Cysteine. O-Acetyl-L-serine + Hydrogen sulfide <=> L-Cysteine + Acetate (R00897, EC 2.5.1.47). Catalysed by cysteine synthase: PUNSTDRAFT_118900, PUNSTDRAFT_63298; O-acetylhomoserine/O-acetylserine sulfhydrylase: PUNSTDRAFT_108169, PUNSTDRAFT_128290.
L-Serine <=> 5,10-Methylenetetrahydromethanopterin. L-Serine + 5,6,7,8-Tetrahydromethanopterin <=> 5,10-Methylenetetrahydromethanopterin + Glycine + H2O (R09099, EC 2.1.2.1). Catalysed by glycine hydroxymethyltransferase: PUNSTDRAFT_52360.
2-Phospho-D-glycerate <=> 3-Phospho-D-glycerate (R01518, EC 5.4.2.11, 5.4.2.12). Catalysed by 2,3-bisphosphoglycerate-independent phosphoglycerate mutase: PUNSTDRAFT_76057; 2,3-bisphosphoglycerate-dependent phosphoglycerate mutase: PUNSTDRAFT_114629.
alpha-D-Glucose 6-phosphate <=> beta-D-Fructose 6-phosphate (R02740, EC 5.3.1.9). Catalysed by glucose-6-phosphate isomerase: PUNSTDRAFT_87385.
Homogentisate <=> 4-Maleylacetoacetate. Homogentisate + Oxygen <=> 4-Maleylacetoacetate (R02519, EC 1.13.11.5). Catalysed by homogentisate 1,2-dioxygenase: PUNSTDRAFT_62712.
3-Fumarylpyruvate <=> Fumarate + Pyruvate. 3-Fumarylpyruvate + H2O <=> Fumarate + Pyruvate (R01085, EC 3.7.1.5). Catalysed by acylpyruvate hydrolase: PUNSTDRAFT_55476.
Benzoate <=> 4-Hydroxybenzoate. Benzoate + [Reduced NADPH---hemoprotein reductase] + Oxygen <=> 4-Hydroxybenzoate + [Oxidized NADPH---hemoprotein reductase] + H2O (R01295, EC 1.14.14.92). Catalysed by benzoate 4-monooxygenase: PUNSTDRAFT_101387, PUNSTDRAFT_68781.
Formate <=> CO2. Formate + NAD+ <=> H+ + CO2 + NADH (R00519, EC 1.17.1.9). Catalysed by formate dehydrogenase: PUNSTDRAFT_124965.
S-(Hydroxymethyl)glutathione <=> S-Formylglutathione. S-(Hydroxymethyl)glutathione + NAD+ <=> S-Formylglutathione + NADH + H+ (R06983, EC 1.1.1.284). Catalysed by S-(hydroxymethyl)glutathione dehydrogenase / alcohol dehydrogenase: PUNSTDRAFT_51019.
S-Formylglutathione <=> Formate. S-Formylglutathione + H2O <=> Formate + Glutathione (R00527, EC 3.1.2.12). Catalysed by S-formylglutathione hydrolase: PUNSTDRAFT_95614.
5-Methyltetrahydrofolate <=> 5,10-Methylenetetrahydrofolate. 5-Methyltetrahydrofolate + NADP+ <=> 5,10-Methylenetetrahydrofolate + NADPH + H+ (R01224, EC 1.5.1.53). Catalysed by methylenetetrahydrofolate reductase (NADPH): PUNSTDRAFT_113018, PUNSTDRAFT_53586.
Salicylate <=> Catechol. Salicylate + Oxygen + NADH + H+ <=> Catechol + CO2 + NAD+ + H2O (R00818, EC 1.14.13.1). Catalysed by salicylate hydroxylase: PUNSTDRAFT_131192, PUNSTDRAFT_138973, PUNSTDRAFT_140960.
D-Gluconic acid <=> 6-Phospho-D-gluconate. ATP + D-Gluconic acid <=> ADP + 6-Phospho-D-gluconate (R01737, EC 2.7.1.12). Catalysed by gluconokinase: PUNSTDRAFT_117577.
2-Dehydro-3-deoxy-D-gluconate <=> (4S)-4,6-Dihydroxy-2,5-dioxohexanoate. 2-Dehydro-3-deoxy-D-gluconate + NAD+ <=> (4S)-4,6-Dihydroxy-2,5-dioxohexanoate + NADH + H+ (R01542, EC 1.1.1.127). Catalysed by 2-dehydro-3-deoxy-D-gluconate 5-dehydrogenase: PUNSTDRAFT_113870.
Urate <=> 5-Hydroxyisourate. Urate + Oxygen + H2O <=> 5-Hydroxyisourate + Hydrogen peroxide (R02106, EC 1.7.3.3). Catalysed by urate oxidase: PUNSTDRAFT_91772.
5-Hydroxyisourate <=> 5-Hydroxy-2-oxo-4-ureido-2,5-dihydro-1H-imidazole-5-carboxylate. 5-Hydroxyisourate + H2O <=> 5-Hydroxy-2-oxo-4-ureido-2,5-dihydro-1H-imidazole-5-carboxylate (R06601, EC 3.5.2.17). Catalysed by 5-hydroxyisourate hydrolase: PUNSTDRAFT_110087, PUNSTDRAFT_56622.
(S)-Allantoin <=> Allantoate. (S)-Allantoin + H2O <=> Allantoate (R02425, EC 3.5.2.5). Catalysed by allantoinase: PUNSTDRAFT_123183.
Allantoate <=> (S)-Ureidoglycolate + Urea. Allantoate + H2O <=> (S)-Ureidoglycolate + Urea (R02422, EC 3.5.3.4). Catalysed by allantoicase: PUNSTDRAFT_111899.
Urea <=> Cyanamide. Urea <=> Cyanamide + H2O (R00778, EC 4.2.1.69). Catalysed by cyanamide hydratase: PUNSTDRAFT_107530.
Urea <=> HCO3- + Ammonia. Urea + 2 H2O <=> HCO3- + 2 Ammonia (R13420, EC 3.5.1.5). Catalysed by urease: PUNSTDRAFT_108919.
Ammonia <=> L-Glutamine. ATP + L-Glutamate + Ammonia <=> ADP + Orthophosphate + L-Glutamine (R00253, EC 6.3.1.2). Catalysed by glutamine synthetase: PUNSTDRAFT_119432, PUNSTDRAFT_135845.
1,3,7-Trimethyluric acid <=> 3,6,8-Trimethylallantoin. 1,3,7-Trimethyluric acid + Oxygen + 2 H2O <=> 3,6,8-Trimethylallantoin + CO2 + Hydrogen peroxide (R07981, EC 1.7.3.3). Catalysed by urate oxidase: PUNSTDRAFT_91772.
Acrylic acid <=> Acrylamide. Acrylic acid + Ammonia <=> Acrylamide + H2O (R05551, EC 3.5.1.4). Catalysed by amidase: PUNSTDRAFT_110581, PUNSTDRAFT_118078, PUNSTDRAFT_146429, PUNSTDRAFT_99897.
Sulfate <=> Adenylyl sulfate. ADP + Sulfate <=> Orthophosphate + Adenylyl sulfate (R00530, EC 2.7.7.5). Catalysed by sulfate adenylyltransferase (ADP) / ATP adenylyltransferase: PUNSTDRAFT_63482; sulfate adenylyltransferase (ADP) / adenylylsulfatase: PUNSTDRAFT_77020.
3'-Phosphoadenylyl sulfate <=> Adenylyl sulfate. 3'-Phosphoadenylyl sulfate + H2O <=> Adenylyl sulfate + Orthophosphate (R00508, EC 3.1.3.7). Catalysed by 3'(2'), 5'-bisphosphate nucleotidase: PUNSTDRAFT_92909.
Sulfite <=> Sulfate. Sulfite + Oxygen + H2O <=> Sulfate + Hydrogen peroxide (R00533, EC 1.8.3.1). Catalysed by sulfite oxidase: PUNSTDRAFT_113174, PUNSTDRAFT_60204.
O-Succinyl-L-homoserine + Hydrogen sulfide <=> L-Homocysteine + Succinate (R01288, EC 2.5.1.48). Catalysed by cystathionine gamma-synthase: PUNSTDRAFT_132800, PUNSTDRAFT_69067.
Hydrogen sulfide <=> S-Sulfanylglutathione. Hydrogen sulfide + Glutathione + Quinone <=> S-Sulfanylglutathione + Hydroquinone (R11929, EC 1.8.5.8). Catalysed by eukaryotic sulfide quinone oxidoreductase: PUNSTDRAFT_53732.
Methanol <=> Formaldehyde. Methanol + Oxygen <=> Formaldehyde + Hydrogen peroxide (R00608, EC 1.1.3.13). Catalysed by alcohol oxidase: PUNSTDRAFT_112855, PUNSTDRAFT_142948, PUNSTDRAFT_143572, PUNSTDRAFT_64842.
Thiosulfate <=> Sulfite. Thiosulfate + Cyanide ion <=> Sulfite + Thiocyanate (R01931, EC 2.8.1.1). Catalysed by thiosulfate/3-mercaptopyruvate sulfurtransferase: PUNSTDRAFT_129255.
D-Glucose 1-phosphate <=> UDP-glucose. UTP + D-Glucose 1-phosphate <=> Diphosphate + UDP-glucose (R00289, EC 2.7.7.9). Catalysed by UTP--glucose-1-phosphate uridylyltransferase: PUNSTDRAFT_42580.
UDP-glucose <=> UDP-glucuronate. UDP-glucose + H2O + 2 NAD+ <=> UDP-glucuronate + 2 NADH + 2 H+ (R00286, EC 1.1.1.22). Catalysed by UDPglucose 6-dehydrogenase: PUNSTDRAFT_80838.
Ethanol <=> Acetaldehyde. Ethanol + NADP+ <=> Acetaldehyde + NADPH + H+ (R00746, EC 1.1.1.2). Catalysed by alcohol dehydrogenase (NADP+): PUNSTDRAFT_75283, PUNSTDRAFT_89755.
Ethanol <=> Acetaldehyde. Ethanol + NAD+ <=> Acetaldehyde + NADH + H+ (R00754, EC 1.1.1.1). Catalysed by S-(hydroxymethyl)glutathione dehydrogenase / alcohol dehydrogenase: PUNSTDRAFT_51019; alcohol dehydrogenase, propanol-preferring: PUNSTDRAFT_103311, PUNSTDRAFT_143118.
D-Fructose 1-phosphate <=> Glycerone phosphate. D-Fructose 1-phosphate <=> Glycerone phosphate + D-Glyceraldehyde (R02568, EC 4.1.2.13). Catalysed by fructose-bisphosphate aldolase, class II: PUNSTDRAFT_134528.
alpha-D-Glucose <=> beta-D-Glucose (R01602, EC 5.1.3.3). Catalysed by aldose 1-epimerase: PUNSTDRAFT_113365, PUNSTDRAFT_120866, PUNSTDRAFT_99734.
D-Glucono-1,5-lactone <=> D-Gluconic acid. D-Glucono-1,5-lactone + H2O <=> D-Gluconic acid (R01519, EC 3.1.1.17). Catalysed by gluconolactonase: PUNSTDRAFT_46818.
beta-D-Glucose <=> beta-D-Glucose 6-phosphate. ATP + beta-D-Glucose <=> ADP + beta-D-Glucose 6-phosphate (R01600, EC 2.7.1.1). Catalysed by hexokinase: PUNSTDRAFT_64859, PUNSTDRAFT_81279.
alpha-D-Glucose <=> alpha-D-Glucose 6-phosphate. ATP + alpha-D-Glucose <=> ADP + alpha-D-Glucose 6-phosphate (R01786, EC 2.7.1.1). Catalysed by hexokinase: PUNSTDRAFT_64859, PUNSTDRAFT_81279.
D-Glucose 1-phosphate <=> alpha-D-Glucose 6-phosphate (R00959, EC 5.4.2.2). Catalysed by phosphoglucomutase: PUNSTDRAFT_93572.
Benzoyl phosphate <=> Benzoate. Benzoyl phosphate + H2O <=> Benzoate + Orthophosphate (R01421, EC 3.6.1.7). Catalysed by acylphosphatase: PUNSTDRAFT_128825.
Pyridoxine <=> Pyridoxal. Pyridoxine + NADP+ <=> Pyridoxal + NADPH + H+ (R01708, EC 1.1.1.65). Catalysed by pyridoxine 4-dehydrogenase: PUNSTDRAFT_105306, PUNSTDRAFT_115170, PUNSTDRAFT_136148, PUNSTDRAFT_136153.
Pyridoxamine <=> Pyridoxal. Pyridoxamine + H2O + Oxygen <=> Pyridoxal + Ammonia + Hydrogen peroxide (R01710, EC 1.4.3.5). Catalysed by pyridoxamine 5'-phosphate oxidase: PUNSTDRAFT_96034.
Pyridoxine <=> Pyridoxal. Pyridoxine + Oxygen <=> Pyridoxal + Hydrogen peroxide (R01711, EC 1.4.3.5). Catalysed by pyridoxamine 5'-phosphate oxidase: PUNSTDRAFT_96034.
L-Homoserine <=> O-Phospho-L-homoserine. ATP + L-Homoserine <=> ADP + O-Phospho-L-homoserine (R01771, EC 2.7.1.39). Catalysed by homoserine kinase: PUNSTDRAFT_48410.
O-Phospho-L-homoserine <=> L-Threonine. O-Phospho-L-homoserine + H2O <=> L-Threonine + Orthophosphate (R01466, EC 4.2.3.1). Catalysed by threonine synthase: PUNSTDRAFT_80879.
L-Threonine <=> Glycine. L-Threonine <=> Glycine + Acetaldehyde (R00751, EC 4.1.2.48). Catalysed by threonine aldolase: PUNSTDRAFT_58100.
L-Homoserine <=> L-Aspartate 4-semialdehyde. L-Homoserine + NAD+ <=> L-Aspartate 4-semialdehyde + NADH + H+ (R01773, EC 1.1.1.3). Catalysed by homoserine dehydrogenase: PUNSTDRAFT_52884.
L-Homoserine <=> L-Aspartate 4-semialdehyde. L-Homoserine + NADP+ <=> L-Aspartate 4-semialdehyde + NADPH + H+ (R01775, EC 1.1.1.3). Catalysed by homoserine dehydrogenase: PUNSTDRAFT_52884.
L-Homoserine <=> O-Succinyl-L-homoserine. Succinyl-CoA + L-Homoserine <=> CoA + O-Succinyl-L-homoserine (R01777, EC 2.3.1.46). Catalysed by homoserine O-acetyltransferase/O-succinyltransferase: PUNSTDRAFT_48347.
Pectin <=> Pectate. Pectin + n H2O <=> n Methanol + Pectate (R02362, EC 3.1.1.11). Catalysed by pectinesterase: PUNSTDRAFT_109369, PUNSTDRAFT_139425, PUNSTDRAFT_154815.
Pectate <=> Digalacturonate. Pectate + H2O <=> Digalacturonate + Pectate (R02360, EC 3.2.1.15). Catalysed by polygalacturonase: PUNSTDRAFT_123222, PUNSTDRAFT_142097, PUNSTDRAFT_46274, PUNSTDRAFT_57744.
Digalacturonate <=> D-Galacturonate. Digalacturonate + H2O <=> 2 D-Galacturonate (R07413, EC 3.2.1.67). Catalysed by galacturan 1,4-alpha-galacturonidase: PUNSTDRAFT_105379, PUNSTDRAFT_109885, PUNSTDRAFT_146014, PUNSTDRAFT_154787, PUNSTDRAFT_63352, PUNSTDRAFT_68102.
Pectate <=> 4-(4-Deoxy-alpha-D-gluc-4-enuronosyl)-D-galacturonate. Pectate <=> 4-(4-Deoxy-alpha-D-gluc-4-enuronosyl)-D-galacturonate + Pectate (R02361, EC 4.2.2.2). Catalysed by pectate lyase: PUNSTDRAFT_128361.
L-Rhamnofuranose <=> L-Rhamnono-1,4-lactone. L-Rhamnofuranose + NAD+ <=> L-Rhamnono-1,4-lactone + NADH + H+ (R03942, EC 1.1.1.173). Catalysed by L-rhamnose 1-dehydrogenase: PUNSTDRAFT_48714.
epsilon-Caprolactone <=> 6-Hydroxyhexanoic acid. epsilon-Caprolactone + H2O <=> 6-Hydroxyhexanoic acid (R03751, EC 3.1.1.17). Catalysed by gluconolactonase: PUNSTDRAFT_46818.
6-Hydroxyhexanoic acid <=> Adipate semialdehyde. 6-Hydroxyhexanoic acid + NADP+ <=> Adipate semialdehyde + NADPH + H+ (R05231, EC 1.1.1.2). Catalysed by alcohol dehydrogenase (NADP+): PUNSTDRAFT_75283, PUNSTDRAFT_89755.
3-Hydroxy-3-(4-methylpent-3-en-1-yl)glutaryl-CoA <=> 7-Methyl-3-oxo-6-octenoyl-CoA. 3-Hydroxy-3-(4-methylpent-3-en-1-yl)glutaryl-CoA <=> 7-Methyl-3-oxo-6-octenoyl-CoA + Acetate (R08090, EC 4.1.3.4). Catalysed by hydroxymethylglutaryl-CoA lyase: PUNSTDRAFT_96325.
O-Phospho-L-serine <=> 3-Phosphonooxypyruvate. O-Phospho-L-serine + 2-Oxoglutarate <=> 3-Phosphonooxypyruvate + L-Glutamate (R04173, EC 2.6.1.52). Catalysed by phosphoserine aminotransferase: PUNSTDRAFT_89765.
Parathion <=> Paraoxon. Parathion + [Reduced NADPH---hemoprotein reductase] + Oxygen <=> Paraoxon + [Oxidized NADPH---hemoprotein reductase] + Sulfur + H2O (R05259, EC 1.14.14.1). Catalysed by cytochrome P450 / NADPH-cytochrome P450 reductase: PUNSTDRAFT_124551, PUNSTDRAFT_99617.
Chloroacetaldehyde <=> Chloroacetic acid. Chloroacetaldehyde + NAD+ + H2O <=> Chloroacetic acid + NADH + H+ (R05286, EC 1.2.1.3). Catalysed by aldehyde dehydrogenase (NAD+): PUNSTDRAFT_109337, PUNSTDRAFT_109421, PUNSTDRAFT_132791, PUNSTDRAFT_52933.
trans-3-Chloro-2-propene-1-ol <=> trans-3-Chloroallyl aldehyde. trans-3-Chloro-2-propene-1-ol + NAD+ <=> trans-3-Chloroallyl aldehyde + NADH + H+ (R05233, EC 1.1.1.1). Catalysed by S-(hydroxymethyl)glutathione dehydrogenase / alcohol dehydrogenase: PUNSTDRAFT_51019; alcohol dehydrogenase, propanol-preferring: PUNSTDRAFT_103311, PUNSTDRAFT_143118.
trans-3-Chloroallyl aldehyde <=> trans-3-Chloroacrylic acid. trans-3-Chloroallyl aldehyde + H2O <=> trans-3-Chloroacrylic acid + 2 H+ (R05237, EC 1.2.1.3). Catalysed by aldehyde dehydrogenase (NAD+): PUNSTDRAFT_109337, PUNSTDRAFT_109421, PUNSTDRAFT_132791, PUNSTDRAFT_52933.
cis-3-Chloro-2-propene-1-ol <=> cis-3-Chloroallyl aldehyde. cis-3-Chloro-2-propene-1-ol + NAD+ <=> cis-3-Chloroallyl aldehyde + NADH + H+ (R05234, EC 1.1.1.1). Catalysed by S-(hydroxymethyl)glutathione dehydrogenase / alcohol dehydrogenase: PUNSTDRAFT_51019; alcohol dehydrogenase, propanol-preferring: PUNSTDRAFT_103311, PUNSTDRAFT_143118.
cis-3-Chloroallyl aldehyde <=> cis-3-Chloroacrylic acid. cis-3-Chloroallyl aldehyde + H2O <=> cis-3-Chloroacrylic acid + 2 H+ (R05238, EC 1.2.1.3). Catalysed by aldehyde dehydrogenase (NAD+): PUNSTDRAFT_109337, PUNSTDRAFT_109421, PUNSTDRAFT_132791, PUNSTDRAFT_52933.
1-Hydroxy-2-naphthoate <=> Naphthalene-1,2-diol. 1-Hydroxy-2-naphthoate + NADH + H+ + Oxygen <=> Naphthalene-1,2-diol + CO2 + NAD+ + H2O (R05632, EC 1.14.13.1). Catalysed by salicylate hydroxylase: PUNSTDRAFT_131192, PUNSTDRAFT_138973, PUNSTDRAFT_140960.
3-Methylsalicylate <=> 2,3-Dihydroxytoluene. 3-Methylsalicylate + Oxygen + NADH + H+ <=> 2,3-Dihydroxytoluene + NAD+ + CO2 + H2O (R06915, EC 1.14.13.1). Catalysed by salicylate hydroxylase: PUNSTDRAFT_131192, PUNSTDRAFT_138973, PUNSTDRAFT_140960.
1-Hydroxymethylnaphthalene <=> 1-Naphthaldehyde. 1-Hydroxymethylnaphthalene + NAD+ <=> 1-Naphthaldehyde + NADH + H+ (R06917, EC 1.1.1.1). Catalysed by S-(hydroxymethyl)glutathione dehydrogenase / alcohol dehydrogenase: PUNSTDRAFT_51019; alcohol dehydrogenase, propanol-preferring: PUNSTDRAFT_103311, PUNSTDRAFT_143118.
(2-Naphthyl)methanol <=> 2-Naphthaldehyde. (2-Naphthyl)methanol + NAD+ <=> 2-Naphthaldehyde + NADH + H+ (R06927, EC 1.1.1.1). Catalysed by S-(hydroxymethyl)glutathione dehydrogenase / alcohol dehydrogenase: PUNSTDRAFT_51019; alcohol dehydrogenase, propanol-preferring: PUNSTDRAFT_103311, PUNSTDRAFT_143118.
4-Hydroxymethylsalicylate <=> 4-Hydroxymethylcatechol. 4-Hydroxymethylsalicylate + Oxygen + NADH + H+ <=> 4-Hydroxymethylcatechol + NAD+ + H2O + CO2 (R06936, EC 1.14.13.1). Catalysed by salicylate hydroxylase: PUNSTDRAFT_131192, PUNSTDRAFT_138973, PUNSTDRAFT_140960.
4-Methylsalicylate <=> 4-Methylcatechol. 4-Methylsalicylate + Oxygen + NADH + H+ <=> 4-Methylcatechol + NAD+ + H2O + CO2 (R06939, EC 1.14.13.1). Catalysed by salicylate hydroxylase: PUNSTDRAFT_131192, PUNSTDRAFT_138973, PUNSTDRAFT_140960.
2-Phenylacetamide <=> Phenylacetic acid. 2-Phenylacetamide + H2O <=> Phenylacetic acid + Ammonia (R02540, EC 3.5.1.4). Catalysed by amidase: PUNSTDRAFT_110581, PUNSTDRAFT_118078, PUNSTDRAFT_146429, PUNSTDRAFT_99897.
Benzamide <=> Benzoate. Benzamide + H2O <=> Benzoate + Ammonia (R05590, EC 3.5.1.4). Catalysed by amidase: PUNSTDRAFT_110581, PUNSTDRAFT_118078, PUNSTDRAFT_146429, PUNSTDRAFT_99897.
L-Fuconate <=> 2-Dehydro-3-deoxy-L-fuconate. L-Fuconate <=> 2-Dehydro-3-deoxy-L-fuconate + H2O (R03688, EC 4.2.1.68). Catalysed by L-fuconate dehydratase: PUNSTDRAFT_82873.
L-Rhamnose <=> L-Rhamnono-1,4-lactone. L-Rhamnose + NADP+ <=> L-Rhamnono-1,4-lactone + NADPH + H+ (R10788, EC 1.1.1.377, 1.1.1.378). Catalysed by L-rhamnose 1-dehydrogenase: PUNSTDRAFT_48714.
L-Rhamnose <=> L-Rhamnono-1,4-lactone. L-Rhamnose + NAD+ <=> L-Rhamnono-1,4-lactone + NADH + H+ (R10995, EC 1.1.1.378). Catalysed by L-rhamnose 1-dehydrogenase: PUNSTDRAFT_48714.
Guanidine <=> Carboxyguanidine. ATP + Guanidine + HCO3- <=> ADP + Orthophosphate + Carboxyguanidine (R13626, EC 6.3.4.26). Catalysed by urea/guanidine carboxylase: PUNSTDRAFT_76855.

Other genes on the map:
PUNSTDRAFT_123076: CoA-transferase family III [K01796; EC 5.1.99.4]
PUNSTDRAFT_121656: Aldo/keto reductase [K18107; EC 1.1.1.372]

Modules complete in this genome:
Pentose phosphate pathway (Pentose phosphate cycle) (M00004)
Pentose phosphate pathway, oxidative phase, glucose-6P => ribulose-5P (M00006)
Pentose phosphate pathway, non-oxidative phase, fructose-6P => ribose-5P (M00007)
Assimilatory sulfate reduction, sulfate => H2S (M00176)
Assimilatory nitrate reduction, nitrate => ammonia (M00531)
